protein (wtscott31/megasphaera-mjr8396c-gem): N-acetylneuraminate and N-acetylmannosamine degradation II
Organism: an organism or community that the file does not name
3 reactions and 1 gene.

1. N-acetyl-D-glucosamine 2-epimerase, EC 5.1.3.8
   N-Acetyl-D-glucosamine ⇌ N-Acetyl-D-mannosamine  (cytosol)
   Genes: WP_038443834.1

2. N-acetyl-D-glucosamine 2-epimerase, EC 5.1.3.8
   N-Acetyl-beta-D-glucosamine ⇌ N-Acetyl-D-mannosamine  (cytosol)
   Genes: WP_038443834.1

3. N-Acyl-D-glucosamine 2-epimerase, EC 5.1.3.8
   N-Acyl-D-glucosamine ⇌ N-Acyl-D-mannosamine  (cytosol)
   Genes: WP_038443834.1